Pathway: Fatty acid degradation - Pseudomonas aeruginosa LES431
KEGG pathway pael00071
Organism: Pseudomonas aeruginosa LES431 (Prokaryotes > Bacteria > other Gammaproteobacteria > Pseudomonas)
Projected from a reference pathway through KEGG orthologs, so not all of it need apply to this organism.
Class: Metabolism > Lipid metabolism

[beta-Oxidation (module M00087, complete in this genome)]
1. Palmitoyl-CoA => trans-Hexadec-2-enoyl-CoA. Palmitoyl-CoA + FAD <=> trans-Hexadec-2-enoyl-CoA + FADH2 (R01279, EC 1.3.8.7, 1.3.8.8, 1.3.99.-). Catalysed by acyl-CoA dehydrogenase: T223_14085, T223_15840, T223_19410, T223_22680, T223_27465, T223_27545; long-chain-acyl-CoA dehydrogenase: T223_21130, T223_24590; acyl-CoA dehydrogenase: T223_11405.
2. trans-Hexadec-2-enoyl-CoA <=> (S)-3-Hydroxyhexadecanoyl-CoA. (S)-3-Hydroxyhexadecanoyl-CoA <=> trans-Hexadec-2-enoyl-CoA + H2O (R04738, EC 4.2.1.17). Catalysed by enoyl-CoA hydratase: T223_07170, T223_18930; 3-hydroxyacyl-CoA dehydrogenase / enoyl-CoA hydratase / 3-hydroxybutyryl-CoA epimerase: T223_18370; 3-hydroxyacyl-CoA dehydrogenase / enoyl-CoA hydratase / 3-hydroxybutyryl-CoA epimerase / enoyl-CoA isomerase: fadB (T223_10335).
3. (S)-3-Hydroxyhexadecanoyl-CoA <=> 3-Oxopalmitoyl-CoA. (S)-3-Hydroxyhexadecanoyl-CoA + NAD+ <=> 3-Oxopalmitoyl-CoA + NADH + H+ (R04737, EC 1.1.1.35). Catalysed by 3-hydroxyacyl-CoA dehydrogenase / enoyl-CoA hydratase / 3-hydroxybutyryl-CoA epimerase: T223_18370; 3-hydroxyacyl-CoA dehydrogenase / enoyl-CoA hydratase / 3-hydroxybutyryl-CoA epimerase / enoyl-CoA isomerase: fadB.
4. 3-Oxopalmitoyl-CoA <=> Tetradecanoyl-CoA + Acetyl-CoA. Tetradecanoyl-CoA + Acetyl-CoA <=> CoA + 3-Oxopalmitoyl-CoA (R03991, EC 2.3.1.16). Catalysed by acetyl-CoA acyltransferase: T223_08030, fadA (T223_10340), T223_10715.
5. Tetradecanoyl-CoA => trans-Tetradec-2-enoyl-CoA. Tetradecanoyl-CoA + FAD <=> trans-Tetradec-2-enoyl-CoA + FADH2 (R03990, EC 1.3.8.7, 1.3.8.8, 1.3.99.-). Catalysed by acyl-CoA dehydrogenase: T223_14085, T223_15840, T223_19410, T223_22680, T223_27465, T223_27545; long-chain-acyl-CoA dehydrogenase: T223_21130, T223_24590; acyl-CoA dehydrogenase: T223_11405.
6. trans-Tetradec-2-enoyl-CoA <=> (S)-3-Hydroxytetradecanoyl-CoA. (S)-3-Hydroxytetradecanoyl-CoA <=> trans-Tetradec-2-enoyl-CoA + H2O (R04740, EC 4.2.1.17). Catalysed by enoyl-CoA hydratase: T223_07170, T223_18930; 3-hydroxyacyl-CoA dehydrogenase / enoyl-CoA hydratase / 3-hydroxybutyryl-CoA epimerase: T223_18370; 3-hydroxyacyl-CoA dehydrogenase / enoyl-CoA hydratase / 3-hydroxybutyryl-CoA epimerase / enoyl-CoA isomerase: fadB.
7. (S)-3-Hydroxytetradecanoyl-CoA <=> 3-Oxotetradecanoyl-CoA. (S)-3-Hydroxytetradecanoyl-CoA + NAD+ <=> 3-Oxotetradecanoyl-CoA + NADH (R04739, EC 1.1.1.35). Catalysed by 3-hydroxyacyl-CoA dehydrogenase / enoyl-CoA hydratase / 3-hydroxybutyryl-CoA epimerase: T223_18370; 3-hydroxyacyl-CoA dehydrogenase / enoyl-CoA hydratase / 3-hydroxybutyryl-CoA epimerase / enoyl-CoA isomerase: fadB.
8. 3-Oxotetradecanoyl-CoA <=> Lauroyl-CoA + Acetyl-CoA. Lauroyl-CoA + Acetyl-CoA <=> CoA + 3-Oxotetradecanoyl-CoA (R03858, EC 2.3.1.16). Catalysed by acetyl-CoA acyltransferase: T223_08030, fadA, T223_10715.
9. Lauroyl-CoA => 2-trans-Dodecenoyl-CoA. Lauroyl-CoA + FAD <=> 2-trans-Dodecenoyl-CoA + FADH2 (R03857, EC 1.3.8.7, 1.3.8.8, 1.3.99.-). Catalysed by acyl-CoA dehydrogenase: T223_14085, T223_15840, T223_19410, T223_22680, T223_27465, T223_27545; long-chain-acyl-CoA dehydrogenase: T223_21130, T223_24590; acyl-CoA dehydrogenase: T223_11405.
10. 2-trans-Dodecenoyl-CoA <=> (S)-3-Hydroxydodecanoyl-CoA. (S)-3-Hydroxydodecanoyl-CoA <=> 2-trans-Dodecenoyl-CoA + H2O (R04170, EC 4.2.1.17). Catalysed by enoyl-CoA hydratase: T223_07170, T223_18930; 3-hydroxyacyl-CoA dehydrogenase / enoyl-CoA hydratase / 3-hydroxybutyryl-CoA epimerase: T223_18370; 3-hydroxyacyl-CoA dehydrogenase / enoyl-CoA hydratase / 3-hydroxybutyryl-CoA epimerase / enoyl-CoA isomerase: fadB.
11. (S)-3-Hydroxydodecanoyl-CoA <=> 3-Oxododecanoyl-CoA. (S)-3-Hydroxydodecanoyl-CoA + NAD+ <=> 3-Oxododecanoyl-CoA + NADH + H+ (R04741, EC 1.1.1.35). Catalysed by 3-hydroxyacyl-CoA dehydrogenase / enoyl-CoA hydratase / 3-hydroxybutyryl-CoA epimerase: T223_18370; 3-hydroxyacyl-CoA dehydrogenase / enoyl-CoA hydratase / 3-hydroxybutyryl-CoA epimerase / enoyl-CoA isomerase: fadB.
12. 3-Oxododecanoyl-CoA <=> Decanoyl-CoA + Acetyl-CoA. Decanoyl-CoA + Acetyl-CoA <=> CoA + 3-Oxododecanoyl-CoA (R04742, EC 2.3.1.16). Catalysed by acetyl-CoA acyltransferase: T223_08030, fadA, T223_10715.
13. Decanoyl-CoA => trans-Dec-2-enoyl-CoA. Decanoyl-CoA + FAD <=> trans-Dec-2-enoyl-CoA + FADH2 (R04754, EC 1.3.8.7, 1.3.8.8, 1.3.99.-). Catalysed by acyl-CoA dehydrogenase: T223_14085, T223_15840, T223_19410, T223_22680, T223_27465, T223_27545; long-chain-acyl-CoA dehydrogenase: T223_21130, T223_24590; acyl-CoA dehydrogenase: T223_11405.
14. trans-Dec-2-enoyl-CoA <=> (S)-Hydroxydecanoyl-CoA. (S)-Hydroxydecanoyl-CoA <=> trans-Dec-2-enoyl-CoA + H2O (R04744, EC 4.2.1.17). Catalysed by enoyl-CoA hydratase: T223_07170, T223_18930; 3-hydroxyacyl-CoA dehydrogenase / enoyl-CoA hydratase / 3-hydroxybutyryl-CoA epimerase: T223_18370; 3-hydroxyacyl-CoA dehydrogenase / enoyl-CoA hydratase / 3-hydroxybutyryl-CoA epimerase / enoyl-CoA isomerase: fadB.
15. (S)-Hydroxydecanoyl-CoA <=> 3-Oxodecanoyl-CoA. Reaction R04743. No gene is listed for this step.
16. 3-Oxodecanoyl-CoA <=> Octanoyl-CoA + Acetyl-CoA. Octanoyl-CoA + Acetyl-CoA <=> CoA + 3-Oxodecanoyl-CoA (R03778, EC 2.3.1.16). Catalysed by acetyl-CoA acyltransferase: T223_08030, fadA, T223_10715.
17. Octanoyl-CoA => trans-Oct-2-enoyl-CoA. Octanoyl-CoA + FAD <=> trans-Oct-2-enoyl-CoA + FADH2 (R03777, EC 1.3.8.7, 1.3.8.8, 1.3.99.-). Catalysed by acyl-CoA dehydrogenase: T223_14085, T223_15840, T223_19410, T223_22680, T223_27465, T223_27545; long-chain-acyl-CoA dehydrogenase: T223_21130, T223_24590; acyl-CoA dehydrogenase: T223_11405.
18. trans-Oct-2-enoyl-CoA <=> (S)-3-Hydroxyoctanoyl-CoA. (S)-3-Hydroxyoctanoyl-CoA <=> trans-Oct-2-enoyl-CoA + H2O (R04746, EC 4.2.1.17). Catalysed by enoyl-CoA hydratase: T223_07170, T223_18930; 3-hydroxyacyl-CoA dehydrogenase / enoyl-CoA hydratase / 3-hydroxybutyryl-CoA epimerase: T223_18370; 3-hydroxyacyl-CoA dehydrogenase / enoyl-CoA hydratase / 3-hydroxybutyryl-CoA epimerase / enoyl-CoA isomerase: fadB.
19. (S)-3-Hydroxyoctanoyl-CoA <=> 3-Oxooctanoyl-CoA. (S)-3-Hydroxyoctanoyl-CoA + NAD+ <=> 3-Oxooctanoyl-CoA + NADH + H+ (R04745, EC 1.1.1.35). Catalysed by 3-hydroxyacyl-CoA dehydrogenase / enoyl-CoA hydratase / 3-hydroxybutyryl-CoA epimerase: T223_18370; 3-hydroxyacyl-CoA dehydrogenase / enoyl-CoA hydratase / 3-hydroxybutyryl-CoA epimerase / enoyl-CoA isomerase: fadB.
20. 3-Oxooctanoyl-CoA <=> Hexanoyl-CoA + Acetyl-CoA. Hexanoyl-CoA + Acetyl-CoA <=> CoA + 3-Oxooctanoyl-CoA (R04747, EC 2.3.1.16). Catalysed by acetyl-CoA acyltransferase: T223_08030, fadA, T223_10715.
21. Hexanoyl-CoA => trans-Hex-2-enoyl-CoA. Hexanoyl-CoA + FAD <=> trans-Hex-2-enoyl-CoA + FADH2 (R04751, EC 1.3.8.1, 1.3.8.7, 1.3.8.8, 1.3.99.-). Catalysed by butyryl-CoA dehydrogenase: T223_14075; acyl-CoA dehydrogenase: T223_14085, T223_15840, T223_19410, T223_22680, T223_27465, T223_27545; long-chain-acyl-CoA dehydrogenase: T223_21130, T223_24590; acyl-CoA dehydrogenase: T223_11405.
22. trans-Hex-2-enoyl-CoA <=> (S)-Hydroxyhexanoyl-CoA. (S)-Hydroxyhexanoyl-CoA <=> trans-Hex-2-enoyl-CoA + H2O (R04749, EC 4.2.1.17). Catalysed by enoyl-CoA hydratase: T223_07170, T223_18930; 3-hydroxyacyl-CoA dehydrogenase / enoyl-CoA hydratase / 3-hydroxybutyryl-CoA epimerase: T223_18370; 3-hydroxyacyl-CoA dehydrogenase / enoyl-CoA hydratase / 3-hydroxybutyryl-CoA epimerase / enoyl-CoA isomerase: fadB.
23. (S)-Hydroxyhexanoyl-CoA <=> 3-Oxohexanoyl-CoA. (S)-Hydroxyhexanoyl-CoA + NAD+ <=> 3-Oxohexanoyl-CoA + NADH + H+ (R04748, EC 1.1.1.35). Catalysed by 3-hydroxyacyl-CoA dehydrogenase / enoyl-CoA hydratase / 3-hydroxybutyryl-CoA epimerase: T223_18370; 3-hydroxyacyl-CoA dehydrogenase / enoyl-CoA hydratase / 3-hydroxybutyryl-CoA epimerase / enoyl-CoA isomerase: fadB.
24. 3-Oxohexanoyl-CoA <=> Butanoyl-CoA + Acetyl-CoA. Acetyl-CoA + Butanoyl-CoA <=> CoA + 3-Oxohexanoyl-CoA (R01177, EC 2.3.1.16, 2.3.1.9). Catalysed by acetyl-CoA C-acetyltransferase: T223_05155, T223_14070, T223_16965, T223_18375, T223_26465; acetyl-CoA acyltransferase: T223_08030, fadA, T223_10715.
25. Butanoyl-CoA => Crotonoyl-CoA. Butanoyl-CoA + FAD <=> FADH2 + Crotonoyl-CoA (R01175, EC 1.3.8.1, 1.3.8.7, 1.3.99.-). Catalysed by butyryl-CoA dehydrogenase: T223_14075; acyl-CoA dehydrogenase: T223_14085, T223_15840, T223_19410, T223_22680, T223_27465, T223_27545; acyl-CoA dehydrogenase: T223_11405.
26. Crotonoyl-CoA <=> (S)-3-Hydroxybutanoyl-CoA. (S)-3-Hydroxybutanoyl-CoA <=> Crotonoyl-CoA + H2O (R03026, EC 4.2.1.17). Catalysed by enoyl-CoA hydratase: T223_07170, T223_18930; 3-hydroxyacyl-CoA dehydrogenase / enoyl-CoA hydratase / 3-hydroxybutyryl-CoA epimerase: T223_18370; 3-hydroxyacyl-CoA dehydrogenase / enoyl-CoA hydratase / 3-hydroxybutyryl-CoA epimerase / enoyl-CoA isomerase: fadB.
27. (S)-3-Hydroxybutanoyl-CoA <=> Acetoacetyl-CoA. (S)-3-Hydroxybutanoyl-CoA + NAD+ <=> Acetoacetyl-CoA + NADH + H+ (R01975, EC 1.1.1.35). Catalysed by 3-hydroxyacyl-CoA dehydrogenase / enoyl-CoA hydratase / 3-hydroxybutyryl-CoA epimerase: T223_18370; 3-hydroxyacyl-CoA dehydrogenase / enoyl-CoA hydratase / 3-hydroxybutyryl-CoA epimerase / enoyl-CoA isomerase: fadB.
28. Acetoacetyl-CoA <=> Acetyl-CoA. 2 Acetyl-CoA <=> CoA + Acetoacetyl-CoA (R00238, EC 2.3.1.16, 2.3.1.9). Catalysed by acetyl-CoA C-acetyltransferase: T223_05155, T223_14070, T223_16965, T223_18375, T223_26465; acetyl-CoA acyltransferase: T223_08030, fadA, T223_10715.

[Further reactions]
Hexadecanoic acid <=> Palmitoyl-CoA. ATP + Hexadecanoic acid + CoA <=> AMP + Palmitoyl-CoA + Diphosphate (R01280, EC 6.2.1.3). Catalysed by long-chain-fatty-acid---CoA ligase: T223_08860, T223_08865, T223_18990.
(S)-3-Hydroxybutanoyl-CoA <=> (R)-3-Hydroxybutanoyl-CoA (R03276, EC 5.1.2.3). Catalysed by 3-hydroxyacyl-CoA dehydrogenase / enoyl-CoA hydratase / 3-hydroxybutyryl-CoA epimerase: T223_18370; 3-hydroxyacyl-CoA dehydrogenase / enoyl-CoA hydratase / 3-hydroxybutyryl-CoA epimerase / enoyl-CoA isomerase: fadB.
Glutaryl-CoA => Crotonoyl-CoA. Glutaryl-CoA + FAD <=> FADH2 + Crotonoyl-CoA + CO2 (R02487, EC 1.3.8.6). Catalysed by glutaryl-CoA dehydrogenase: T223_02250.
cis,cis-3,6-Dodecadienoyl-CoA <=> trans,cis-Lauro-2,6-dienoyl-CoA (R04756, EC 5.3.3.8). Catalysed by 3-hydroxyacyl-CoA dehydrogenase / enoyl-CoA hydratase / 3-hydroxybutyryl-CoA epimerase / enoyl-CoA isomerase: fadB.
Primary alcohol <=> Aldehyde. Primary alcohol + NAD+ <=> Aldehyde + NADH + H+ (R00623, EC 1.1.1.1). Catalysed by S-(hydroxymethyl)glutathione dehydrogenase / alcohol dehydrogenase: T223_06980; alcohol dehydrogenase, propanol-preferring: T223_29780.
Aldehyde <=> Fatty acid. Aldehyde + NAD+ + H2O <=> Fatty acid + NADH + H+ (R00631, EC 1.2.1.3). Catalysed by aldehyde dehydrogenase (NAD+): T223_27055.
Fatty acid => omega-Hydroxy fatty acid. Fatty acid + Oxygen + 2 Reduced rubredoxin + 2 H+ <=> omega-Hydroxy fatty acid + 2 Oxidized rubredoxin + H2O (R01347, EC 1.14.15.3). Catalysed by alkane 1-monooxygenase: T223_13960, T223_19460.
Oxidized rubredoxin => Reduced rubredoxin. 2 Reduced rubredoxin + NAD+ + H+ <=> 2 Oxidized rubredoxin + NADH (R02000, EC 1.18.1.1). Catalysed by rubredoxin---NAD+ reductase: T223_29360.
Reduced rubredoxin + Alkane => Primary alcohol + Oxidized rubredoxin. Alkane + 2 Reduced rubredoxin + Oxygen + 2 H+ <=> 2 Oxidized rubredoxin + Primary alcohol + H2O (R02281, EC 1.14.15.3). Catalysed by alkane 1-monooxygenase: T223_13960, T223_19460.

[Modules complete in this genome]
beta-Oxidation, acyl-CoA synthesis (M00086)
beta-Oxidation (M00087)
